Cardiolipin Biosynthesis CL(18:0/18:1(9Z)/14:0/22:5(7Z,10Z,13Z,16Z,19Z)) (SMP0212482)

Organism: Homo sapiens
Category: Metabolite Pathway / Metabolic

Description:
Cardiolipin (CL) is an important component of the inner mitochondrial membrane where it constitutes about 20% of the total lipid composition. It is essential for the optimal function of numerous enzymes that are involved in mitochondrial energy metabolism (Wikipedia). Cardiolipin biosynthesis occurs mainly in the mitochondria, but there also exists an alternative synthesis route for CDP-diacylglycerol that takes place in the endoplasmic reticulum. This second route may supplement this pathway. All membrane-localized enzymes are coloured dark green in the image. First, dihydroxyacetone phosphate (or glycerone phosphate) from glycolysis is used by the cytosolic enzyme glycerol-3-phosphate dehydrogenase [NAD(+)] to synthesize sn-glycerol 3-phosphate. Second, the mitochondrial outer membrane enzyme glycerol-3-phosphate acyltransferase esterifies an acyl-group to the sn-1 position of sn-glycerol 3-phosphate to form 1-acyl-sn-glycerol 3-phosphate (lysophosphatidic acid or LPA). Third, the enzyme 1-acyl-sn-glycerol-3-phosphate acyltransferase converts LPA into phosphatidic acid (PA or 1,2-diacyl-sn-glycerol 3-phosphate) by esterifying an acyl-group to the sn-2 position of the glycerol backbone. PA is then transferred to the inner mitochondrial membrane to continue cardiolipin synthesis. Fourth, magnesium-dependent phosphatidate cytidylyltransferase catalyzes the conversion of PA into CDP-diacylglycerol. Fifth, CDP-diacylglycerol--glycerol-3-phosphate 3-phosphatidyltransferase synthesizes phosphatidylglycerophosphate (PGP). Sixth, phosphatidylglycerophosphatase and protein-tyrosine phosphatase dephosphorylates PGP to form phosphatidylglycerol (PG). Last, cardiolipin synthase catalyzes the synthesis of cardiolipin by transferring a phosphatidyl group from a second CDP-diacylglycerol to PG. It requires a divalent metal cation cofactor.

Proteins:
Glycerol-3-phosphate dehydrogenase [NAD(+)], cytoplasmic (GPD1, P21695); 1-Acyl-sn-glycerol-3-phosphate acyltransferase epsilon (AGPAT5, Q9NUQ2); Phosphatidate cytidylyltransferase 2 (CDS2, O95674); CDP-diacylglycerol--glycerol-3-phosphate 3-phosphatidyltransferase, mitochondrial (PGS1, Q32NB8); Phosphatidylglycerophosphatase and protein-tyrosine phosphatase 1 (PTPMT1, Q8WUK0); Cardiolipin synthase (CRLS1, Q9UJA2); Glycerol-3-phosphate acyltransferase

Genes in the diagram:
GPAM

Metabolites:
CDP-DG(18:0/18:1(9Z)); Coenzyme A; Cytidine monophosphate; Cytidine triphosphate; Dihydroxyacetone phosphate; Glycerol 3-phosphate; Heptadecanoyl-CoA; Hydrogen Ion; LysoPA(18:0/0:0); NAD; NADH; Oleoyl-CoA; PA(18:0/18:1(9Z)); PG(16:0/16:0); PGP(18:0/18:1(9Z)); Phosphate; Pyrophosphate; Water

Reactions among these elements:
1. Dihydroxyacetone phosphate + NADH => Glycerol 3-phosphate + NAD; catalyst: Glycerol-3-phosphate dehydrogenase [NAD(+)], cytoplasmic (GPD1)
2. LysoPA(18:0/0:0) + Oleoyl-CoA => PA(18:0/18:1(9Z)) + Coenzyme A; catalyst: 1-Acyl-sn-glycerol-3-phosphate acyltransferase epsilon (AGPAT5)
3. Cytidine triphosphate + PA(18:0/18:1(9Z)) => Pyrophosphate + CDP-DG(18:0/18:1(9Z)); catalyst: Phosphatidate cytidylyltransferase 2 (CDS2)
4. CDP-DG(18:0/18:1(9Z)) + Glycerol 3-phosphate => PGP(18:0/18:1(9Z)) + Cytidine monophosphate; catalyst: CDP-diacylglycerol--glycerol-3-phosphate 3-phosphatidyltransferase, mitochondrial (PGS1)

References:
PMID 16678169, PMID 21173190, PMID 22409430, PMID 16460752, PMID 24549054, PMID 7772607, PMID 14702039, PMID 17974005